Pathway: Degradation of flavonoids - Rhizobium sp. SL42
KEGG pathway rhiu00946
Organism: Rhizobium sp. SL42 (Prokaryotes > Bacteria > Alphaproteobacteria > Rhizobium)
Genes are placed on KEGG's reference pathway by orthology. The organism may not use every step.
Only part of this genome's gene assignments is listed here.
Class: Metabolism > Biosynthesis of other secondary metabolites

[Reactions]
Daidzin => Daidzein. Daidzin + H2O <=> Daidzein + beta-D-Glucose (R13051, EC 3.2.1.21). Catalysed by beta-glucosidase: IM739_17900.
Genistin => Genistein. Genistin + H2O <=> Genistein + beta-D-Glucose (R13052, EC 3.2.1.21). Catalysed by beta-glucosidase: IM739_17900.
Isoquercitrin => Quercetin. Isoquercitrin + H2O <=> Quercetin + beta-D-Glucose (R13065, EC 3.2.1.21). Catalysed by beta-glucosidase: IM739_17900.
Naringenin 7-O-beta-D-glucoside => Naringenin. Naringenin 7-O-beta-D-glucoside + H2O <=> Naringenin + beta-D-Glucose (R13081, EC 3.2.1.21). Catalysed by beta-glucosidase: IM739_17900.
